# Microbial metabolism in diverse environments - Acetobacter aceti (part 2 of 2)
KEGG pathway aace01120
Organism: Acetobacter aceti (Prokaryotes > Bacteria > Alphaproteobacteria > Acetobacter)
Derived from the reference map by orthology, which does not show that the pathway is active here.

Further reactions
  Isocitrate <=> Glyoxylate. Isocitrate <=> Succinate + Glyoxylate (R00479, EC 4.1.3.1). Catalysed by isocitrate/methylisocitrate lyase: A0U92_08370.
  Isocitrate <=> 2-Oxoglutarate. Isocitrate + NAD+ <=> 2-Oxoglutarate + CO2 + NADH + H+ (R00709, EC 1.1.1.41). Catalysed by isocitrate dehydrogenase (NAD+): A0U92_13830.
  3-Phospho-D-glycerate <=> 3-Phosphonooxypyruvate. 3-Phospho-D-glycerate + NAD+ <=> 3-Phosphonooxypyruvate + NADH + H+ (R01513, EC 1.1.1.95). Catalysed by D-3-phosphoglycerate dehydrogenase / 2-oxoglutarate reductase: A0U92_06845, A0U92_14745.
  D-Ribose 5-phosphate <=> 5-Phospho-alpha-D-ribose 1-diphosphate. ATP + D-Ribose 5-phosphate <=> AMP + 5-Phospho-alpha-D-ribose 1-diphosphate (R01049, EC 2.7.6.1). Catalysed by ribose-phosphate pyrophosphokinase: A0U92_00225.
  L-Serine <=> O-Acetyl-L-serine. L-Serine + Acetyl-CoA <=> O-Acetyl-L-serine + CoA (R00586, EC 2.3.1.30). Catalysed by serine O-acetyltransferase: A0U92_05930, A0U92_08885.
  Hydrogen sulfide + O-Acetyl-L-serine <=> Acetate + L-Cysteine. O-Acetyl-L-serine + Hydrogen sulfide <=> L-Cysteine + Acetate (R00897, EC 2.5.1.47). Catalysed by cysteine synthase: A0U92_08040, A0U92_09300.
  L-Serine <=> 5,10-Methylenetetrahydromethanopterin. L-Serine + 5,6,7,8-Tetrahydromethanopterin <=> 5,10-Methylenetetrahydromethanopterin + Glycine + H2O (R09099, EC 2.1.2.1). Catalysed by glycine hydroxymethyltransferase: glyA.
  2-Phospho-D-glycerate <=> 3-Phospho-D-glycerate (R01518, EC 5.4.2.12). Catalysed by 2,3-bisphosphoglycerate-independent phosphoglycerate mutase: A0U92_08130.
  alpha-D-Glucose 6-phosphate <=> beta-D-Fructose 6-phosphate (R02740, EC 5.3.1.9). Catalysed by transaldolase / glucose-6-phosphate isomerase: A0U92_11630.
  3-Fumarylpyruvate <=> Fumarate + Pyruvate. 3-Fumarylpyruvate + H2O <=> Fumarate + Pyruvate (R01085, EC 3.7.1.20). Catalysed by fumarylpyruvate hydrolase: A0U92_11655.
  Methylamine <=> Formaldehyde. Methylamine + H2O + 2 Amicyanin <=> Formaldehyde + Ammonia + 2 Reduced amicyanin + 2 H+ (R00606, EC 1.4.9.1). Catalysed by methylamine dehydrogenase light chain: A0U92_10600; methylamine dehydrogenase heavy chain: A0U92_10615.
  S-(Hydroxymethyl)glutathione <=> S-Formylglutathione. S-(Hydroxymethyl)glutathione + NAD+ <=> S-Formylglutathione + NADH + H+ (R06983, EC 1.1.1.284). Catalysed by S-(hydroxymethyl)glutathione dehydrogenase / alcohol dehydrogenase: A0U92_04530.
  S-Formylglutathione <=> Formate. S-Formylglutathione + H2O <=> Formate + Glutathione (R00527, EC 3.1.2.12). Catalysed by S-formylglutathione hydrolase: A0U92_04535.
  Methylamine <=> N-Methyl-L-glutamate. Methylamine + L-Glutamate <=> Ammonia + N-Methyl-L-glutamate (R01586, EC 2.1.1.21). Catalysed by methylamine---glutamate N-methyltransferase subunit A: A0U92_02385; methylamine---glutamate N-methyltransferase subunit B: A0U92_02380; methylamine---glutamate N-methyltransferase subunit C: A0U92_02375.
  N-Methyl-L-glutamate <=> Formaldehyde. N-Methyl-L-glutamate + Acceptor + H2O <=> L-Glutamate + Formaldehyde + Reduced acceptor (R00609, EC 1.5.99.5). Catalysed by methylglutamate dehydrogenase subunit A: A0U92_02400; methylglutamate dehydrogenase subunit B: A0U92_02405; methylglutamate dehydrogenase subunit C: A0U92_02410; methylglutamate dehydrogenase subunit D: A0U92_02415.
  D-Gluconic acid <=> 6-Phospho-D-gluconate. ATP + D-Gluconic acid <=> ADP + 6-Phospho-D-gluconate (R01737, EC 2.7.1.12). Catalysed by gluconokinase: A0U92_03315, A0U92_11605.
  D-Gluconic acid <=> 2-Keto-D-gluconic acid. D-Gluconic acid + FAD <=> 2-Keto-D-gluconic acid + FADH2 (R01741, EC 1.1.99.3). Catalysed by gluconate 2-dehydrogenase alpha chain: A0U92_13975, A0U92_15160; gluconate 2-dehydrogenase gamma chain: A0U92_13980, A0U92_15165.
  L-Aspartate 4-semialdehyde <=> (2S,4S)-4-Hydroxy-2,3,4,5-tetrahydrodipicolinate. L-Aspartate 4-semialdehyde + Pyruvate <=> (2S,4S)-4-Hydroxy-2,3,4,5-tetrahydrodipicolinate + H2O (R10147, EC 4.3.3.7). Catalysed by 4-hydroxy-tetrahydrodipicolinate synthase: A0U92_06870.
  5-Hydroxyisourate <=> 5-Hydroxy-2-oxo-4-ureido-2,5-dihydro-1H-imidazole-5-carboxylate. 5-Hydroxyisourate + H2O <=> 5-Hydroxy-2-oxo-4-ureido-2,5-dihydro-1H-imidazole-5-carboxylate (R06601, EC 3.5.2.17). Catalysed by 5-hydroxyisourate hydrolase: A0U92_10815.
  (S)-Allantoin <=> Allantoate. (S)-Allantoin + H2O <=> Allantoate (R02425, EC 3.5.2.5). Catalysed by allantoinase: A0U92_10805.
  Urea <=> HCO3- + Ammonia. Urea + 2 H2O <=> HCO3- + 2 Ammonia (R13420, EC 3.5.1.5). Catalysed by urease subunit alpha: ureC (A0U92_05215); urease subunit beta: A0U92_05220; urease subunit gamma: ureA (A0U92_05225).
  Ammonia <=> L-Glutamine. ATP + L-Glutamate + Ammonia <=> ADP + Orthophosphate + L-Glutamine (R00253, EC 6.3.1.2). Catalysed by glutamine synthetase: A0U92_02370, glnA (A0U92_11330).
  Allantoate <=> (S)-Ureidoglycine. Allantoate + H2O <=> (S)-Ureidoglycine + Ammonia + CO2 (R02423, EC 3.5.3.9). Catalysed by allantoate deiminase: A0U92_10795.
  Urate <=> 5-Hydroxyisourate. Urate + NADH + H+ + Oxygen <=> 5-Hydroxyisourate + NAD+ + H2O (R09514, EC 1.14.13.113). Catalysed by FAD-dependent urate hydroxylase: A0U92_10785.
  3'-Phosphoadenylyl sulfate <=> Adenylyl sulfate. 3'-Phosphoadenylyl sulfate + H2O <=> Adenylyl sulfate + Orthophosphate (R00508, EC 3.1.3.7). Catalysed by 3'(2'), 5'-bisphosphate nucleotidase: A0U92_15630.
  O-Succinyl-L-homoserine + Hydrogen sulfide <=> L-Homocysteine + Succinate (R01288, EC 2.5.1.-). Catalysed by O-succinylhomoserine sulfhydrylase: A0U92_09260.
  Hydrogen sulfide <=> Polysulfide. n Hydrogen sulfide + n Quinone <=> Polysulfide + n Hydroquinone (R10152, EC 1.8.5.4). Catalysed by sulfide:quinone oxidoreductase: A0U92_06310, A0U92_15720.
  Thiosulfate <=> Sulfite. Thiosulfate + Cyanide ion <=> Sulfite + Thiocyanate (R01931, EC 2.8.1.1). Catalysed by thiosulfate/3-mercaptopyruvate sulfurtransferase: A0U92_00405.
  D-Glucose 1-phosphate <=> UDP-glucose. UTP + D-Glucose 1-phosphate <=> Diphosphate + UDP-glucose (R00289, EC 2.7.7.9). Catalysed by UTP--glucose-1-phosphate uridylyltransferase: A0U92_07790.
  UDP-glucose <=> UDP-glucuronate. UDP-glucose + H2O + 2 NAD+ <=> UDP-glucuronate + 2 NADH + 2 H+ (R00286, EC 1.1.1.22). Catalysed by UDPglucose 6-dehydrogenase: A0U92_04885.
  O-Phospho-L-serine <=> L-Serine. O-Phospho-L-serine + H2O <=> L-Serine + Orthophosphate (R00582, EC 3.1.3.3). Catalysed by phosphoserine phosphatase: A0U92_01360.
  (R)-Lactate <=> Pyruvate. (R)-Lactate + NAD+ <=> Pyruvate + NADH + H+ (R00704, EC 1.1.1.28). Catalysed by D-lactate dehydrogenase (quinone): A0U92_09500.
  Ethanol <=> Acetaldehyde. Ethanol + NAD+ <=> Acetaldehyde + NADH + H+ (R00754, EC 1.1.1.1). Catalysed by S-(hydroxymethyl)glutathione dehydrogenase / alcohol dehydrogenase: A0U92_04530; alcohol dehydrogenase, propanol-preferring: A0U92_02260, A0U92_05840, A0U92_07920.
  D-Fructose 1-phosphate <=> Glycerone phosphate. D-Fructose 1-phosphate <=> Glycerone phosphate + D-Glyceraldehyde (R02568, EC 4.1.2.13). Catalysed by fructose-bisphosphate aldolase, class I: A0U92_04650.
  alpha-D-Glucose <=> beta-D-Glucose (R01602, EC 5.1.3.3). Catalysed by aldose 1-epimerase: A0U92_03335.
  beta-D-Glucose <=> D-Glucono-1,5-lactone. beta-D-Glucose + NAD+ <=> D-Glucono-1,5-lactone + NADH + H+ (R01520, EC 1.1.1.47). Catalysed by glucose 1-dehydrogenase: A0U92_05420.
  D-Glucono-1,5-lactone <=> D-Gluconic acid. D-Glucono-1,5-lactone + H2O <=> D-Gluconic acid (R01519, EC 3.1.1.17). Catalysed by gluconolactonase: A0U92_16485.
  beta-D-Glucose <=> D-Glucono-1,5-lactone. beta-D-Glucose + NADP+ <=> D-Glucono-1,5-lactone + NADPH + H+ (R01521, EC 1.1.1.47). Catalysed by glucose 1-dehydrogenase: A0U92_05420.
  beta-D-Glucose <=> beta-D-Glucose 6-phosphate. ATP + beta-D-Glucose <=> ADP + beta-D-Glucose 6-phosphate (R01600, EC 2.7.1.2). Catalysed by glucokinase: A0U92_06500.
  alpha-D-Glucose <=> alpha-D-Glucose 6-phosphate. ATP + alpha-D-Glucose <=> ADP + alpha-D-Glucose 6-phosphate (R01786, EC 2.7.1.2). Catalysed by glucokinase: A0U92_06500.
  Pyridoxamine <=> Pyridoxal. Pyridoxamine + H2O + Oxygen <=> Pyridoxal + Ammonia + Hydrogen peroxide (R01710, EC 1.4.3.5). Catalysed by pyridoxamine 5'-phosphate oxidase: A0U92_05475.
  Pyridoxine <=> Pyridoxal. Pyridoxine + Oxygen <=> Pyridoxal + Hydrogen peroxide (R01711, EC 1.4.3.5). Catalysed by pyridoxamine 5'-phosphate oxidase: A0U92_05475.
  L-Homoserine <=> O-Phospho-L-homoserine. ATP + L-Homoserine <=> ADP + O-Phospho-L-homoserine (R01771, EC 2.7.1.39). Catalysed by homoserine kinase type II: A0U92_11355.
  O-Phospho-L-homoserine <=> L-Threonine. O-Phospho-L-homoserine + H2O <=> L-Threonine + Orthophosphate (R01466, EC 4.2.3.1). Catalysed by threonine synthase: A0U92_01790.
  L-Threonine <=> Glycine. L-Threonine <=> Glycine + Acetaldehyde (R00751, EC 4.1.2.48). Catalysed by threonine aldolase: A0U92_00080.
  L-Homoserine <=> L-Aspartate 4-semialdehyde. L-Homoserine + NAD+ <=> L-Aspartate 4-semialdehyde + NADH + H+ (R01773, EC 1.1.1.3). Catalysed by homoserine dehydrogenase: A0U92_07680.
  L-Homoserine <=> L-Aspartate 4-semialdehyde. L-Homoserine + NADP+ <=> L-Aspartate 4-semialdehyde + NADPH + H+ (R01775, EC 1.1.1.3). Catalysed by homoserine dehydrogenase: A0U92_07680.
  L-Homoserine <=> O-Succinyl-L-homoserine. Succinyl-CoA + L-Homoserine <=> CoA + O-Succinyl-L-homoserine (R01777, EC 2.3.1.46). Catalysed by homoserine O-acetyltransferase/O-succinyltransferase: metX (A0U92_16770).
  D-Mannonate <=> D-Fructuronate. D-Mannonate + NAD+ <=> D-Fructuronate + NADH + H+ (R02454, EC 1.1.1.57). Catalysed by fructuronate reductase: A0U92_07045.
  epsilon-Caprolactone <=> 6-Hydroxyhexanoic acid. epsilon-Caprolactone + H2O <=> 6-Hydroxyhexanoic acid (R03751, EC 3.1.1.17). Catalysed by gluconolactonase: A0U92_16485.
  4-Hydroxyphenylacetate <=> 3,4-Dihydroxyphenylacetate. 4-Hydroxyphenylacetate + Oxygen + NADH + H+ <=> 3,4-Dihydroxyphenylacetate + NAD+ + H2O (R02698, EC 1.14.14.9). Catalysed by 4-hydroxyphenylacetate 3-monooxygenase: A0U92_02580.
  N-Succinyl-LL-2,6-diaminoheptanedioate <=> LL-2,6-Diaminoheptanedioate. N-Succinyl-LL-2,6-diaminoheptanedioate + H2O <=> Succinate + LL-2,6-Diaminoheptanedioate (R02734, EC 3.5.1.18). Catalysed by succinyl-diaminopimelate desuccinylase: A0U92_06695.
  LL-2,6-Diaminoheptanedioate <=> meso-2,6-Diaminoheptanedioate (R02735, EC 5.1.1.7). Catalysed by diaminopimelate epimerase: A0U92_10310.
  meso-2,6-Diaminoheptanedioate <=> L-Lysine. meso-2,6-Diaminoheptanedioate <=> L-Lysine + CO2 (R00451, EC 4.1.1.20). Catalysed by diaminopimelate decarboxylase: A0U92_07425.
  Chloranil <=> Tetrachlorohydroquinone. Tetrachlorohydroquinone + NAD+ <=> Chloranil + NADH + H+ (R11585, EC 1.1.1.404). Catalysed by tetrachlorobenzoquinone reductase: A0U92_13920.
  O-Phospho-L-serine <=> 3-Phosphonooxypyruvate. O-Phospho-L-serine + 2-Oxoglutarate <=> 3-Phosphonooxypyruvate + L-Glutamate (R04173, EC 2.6.1.52). Catalysed by phosphoserine aminotransferase: A0U92_08050.
  2,3,4,5-Tetrahydrodipicolinate <=> (2S,4S)-4-Hydroxy-2,3,4,5-tetrahydrodipicolinate. 2,3,4,5-Tetrahydrodipicolinate + NAD+ + H2O <=> (2S,4S)-4-Hydroxy-2,3,4,5-tetrahydrodipicolinate + NADH + H+ (R04198, EC 1.17.1.8). Catalysed by 4-hydroxy-tetrahydrodipicolinate reductase: A0U92_04140.
  2,3,4,5-Tetrahydrodipicolinate <=> (2S,4S)-4-Hydroxy-2,3,4,5-tetrahydrodipicolinate. 2,3,4,5-Tetrahydrodipicolinate + NADP+ + H2O <=> (2S,4S)-4-Hydroxy-2,3,4,5-tetrahydrodipicolinate + NADPH + H+ (R04199, EC 1.17.1.8). Catalysed by 4-hydroxy-tetrahydrodipicolinate reductase: A0U92_04140.
  Protoanemonin <=> cis-Acetylacrylate. Protoanemonin + H2O <=> cis-Acetylacrylate (R05510, EC 3.1.1.45). Catalysed by carboxymethylenebutenolidase: A0U92_05045.
  2,3,4,5-Tetrahydrodipicolinate <=> N-Succinyl-2-L-amino-6-oxoheptanedioate. Succinyl-CoA + 2,3,4,5-Tetrahydrodipicolinate + H2O <=> CoA + N-Succinyl-2-L-amino-6-oxoheptanedioate (R04365, EC 2.3.1.117). Catalysed by 2,3,4,5-tetrahydropyridine-2,6-dicarboxylate N-succinyltransferase: A0U92_06690.
  N-Succinyl-LL-2,6-diaminoheptanedioate <=> N-Succinyl-2-L-amino-6-oxoheptanedioate. N-Succinyl-LL-2,6-diaminoheptanedioate + 2-Oxoglutarate <=> N-Succinyl-2-L-amino-6-oxoheptanedioate + L-Glutamate (R04475, EC 2.6.1.17). Catalysed by acetylornithine/N-succinyldiaminopimelate aminotransferase: A0U92_16220; N-succinyldiaminopimelate aminotransferase: A0U92_11320.
  cis-4-Carboxymethylenebut-2-en-4-olide <=> 2-Maleylacetate. cis-4-Carboxymethylenebut-2-en-4-olide + H2O <=> 2-Maleylacetate (R03893, EC 3.1.1.45). Catalysed by carboxymethylenebutenolidase: A0U92_05045.
  Ethanol <=> Acetaldehyde. Ethanol + 2 Ferricytochrome c <=> 2 Ferrocytochrome c + Acetaldehyde + 2 H+ (R05198, EC 1.1.2.8). Catalysed by alcohol dehydrogenase (cytochrome c): A0U92_15830.
  2-Chloroethanol <=> Chloroacetaldehyde. 2-Chloroethanol + 2 Ferricytochrome c <=> Chloroacetaldehyde + 2 Ferrocytochrome c + 2 H+ (R05285, EC 1.1.2.8). Catalysed by alcohol dehydrogenase (cytochrome c): A0U92_15830.
  Chloroacetic acid <=> Glycolate. Chloroacetic acid + H2O <=> Glycolate + Hydrochloric acid (R05287, EC 3.8.1.3). Catalysed by haloacetate dehalogenase: A0U92_08510.
  trans-3-Chloro-2-propene-1-ol <=> trans-3-Chloroallyl aldehyde. trans-3-Chloro-2-propene-1-ol + NAD+ <=> trans-3-Chloroallyl aldehyde + NADH + H+ (R05233, EC 1.1.1.1). Catalysed by S-(hydroxymethyl)glutathione dehydrogenase / alcohol dehydrogenase: A0U92_04530; alcohol dehydrogenase, propanol-preferring: A0U92_02260, A0U92_05840, A0U92_07920.
  cis-3-Chloro-2-propene-1-ol <=> cis-3-Chloroallyl aldehyde. cis-3-Chloro-2-propene-1-ol + NAD+ <=> cis-3-Chloroallyl aldehyde + NADH + H+ (R05234, EC 1.1.1.1). Catalysed by S-(hydroxymethyl)glutathione dehydrogenase / alcohol dehydrogenase: A0U92_04530; alcohol dehydrogenase, propanol-preferring: A0U92_02260, A0U92_05840, A0U92_07920.
  Phenylacetaldehyde <=> Phenylacetic acid. Phenylacetaldehyde + NAD+ + H2O <=> Phenylacetic acid + NADH + H+ (R02536, EC 1.2.1.39). Catalysed by phenylacetaldehyde dehydrogenase: A0U92_02670, A0U92_15825.
  cis-2-Chloro-4-carboxymethylenebut-2-en-1,4-olide <=> 2-Chloromaleylacetate. cis-2-Chloro-4-carboxymethylenebut-2-en-1,4-olide + H2O <=> 2-Chloromaleylacetate (R05511, EC 3.1.1.45). Catalysed by carboxymethylenebutenolidase: A0U92_05045.
  trans-4-Carboxymethylenebut-2-en-4-olide <=> 2-Maleylacetate. trans-4-Carboxymethylenebut-2-en-4-olide + H2O <=> 2-Maleylacetate (R06838, EC 3.1.1.45). Catalysed by carboxymethylenebutenolidase: A0U92_05045.
  1-Carboxybiuret <=> Urea-1,3-dicarboxylate. 1-Carboxybiuret + H2O <=> Urea-1,3-dicarboxylate + Ammonia (R12333, EC 3.5.1.131). Catalysed by 1-carboxybiuret hydrolase: A0U92_07820.
  Urea-1-carboxylate <=> CO2. Urea-1-carboxylate + H2O <=> 2 CO2 + 2 Ammonia (R00005, EC 3.5.1.54). Catalysed by allophanate hydrolase: A0U92_11475.
  Biuret <=> Urea-1-carboxylate. Biuret + H2O <=> Urea-1-carboxylate + Ammonia (R05563, EC 3.5.1.84). Catalysed by biuret amidohydrolase: A0U92_12705.
  Trimethylamine N-oxide <=> Trimethylamine. Trimethylamine + NADPH + H+ + Oxygen <=> Trimethylamine N-oxide + NADP+ + H2O (R05623, EC 1.14.13.148). Catalysed by trimethylamine monooxygenase: A0U92_02465.
  2,5-Dichloro-carboxymethylenebut-2-en-4-olide <=> 2,5-Dichloro-4-oxohex-2-enedioate. 2,5-Dichloro-carboxymethylenebut-2-en-4-olide + H2O <=> 2,5-Dichloro-4-oxohex-2-enedioate (R06835, EC 3.1.1.45). Catalysed by carboxymethylenebutenolidase: A0U92_05045.
  1-Hydroxymethylnaphthalene <=> 1-Naphthaldehyde. 1-Hydroxymethylnaphthalene + NAD+ <=> 1-Naphthaldehyde + NADH + H+ (R06917, EC 1.1.1.1). Catalysed by S-(hydroxymethyl)glutathione dehydrogenase / alcohol dehydrogenase: A0U92_04530; alcohol dehydrogenase, propanol-preferring: A0U92_02260, A0U92_05840, A0U92_07920.
  (2-Naphthyl)methanol <=> 2-Naphthaldehyde. (2-Naphthyl)methanol + NAD+ <=> 2-Naphthaldehyde + NADH + H+ (R06927, EC 1.1.1.1). Catalysed by S-(hydroxymethyl)glutathione dehydrogenase / alcohol dehydrogenase: A0U92_04530; alcohol dehydrogenase, propanol-preferring: A0U92_02260, A0U92_05840, A0U92_07920.
  Trinitrotoluene <=> 4-Hydroxylamino-2,6-dinitrotoluene. Trinitrotoluene + 2 NADPH + 2 H+ <=> 4-Hydroxylamino-2,6-dinitrotoluene + 2 NADP+ + H2O (R08014, EC 1.-.-.-). Catalysed by N-ethylmaleimide reductase: A0U92_05515.
  Trinitrotoluene <=> 4-Hydroxylamino-2,6-dinitrotoluene. Trinitrotoluene + 2 NADH + 2 H+ <=> 4-Hydroxylamino-2,6-dinitrotoluene + 2 NAD+ + H2O (R08017, EC 1.-.-.-). Catalysed by N-ethylmaleimide reductase: A0U92_05515.
  Trinitrotoluene <=> 2-Hydroxylamino-4,6-dinitrotoluene. Trinitrotoluene + 2 NADH + 2 H+ <=> 2-Hydroxylamino-4,6-dinitrotoluene + 2 NAD+ + H2O (R08042, EC 1.-.-.-). Catalysed by N-ethylmaleimide reductase: A0U92_05515.
  5-Fluoromuconolactone <=> 2-Maleylacetate. 5-Fluoromuconolactone + H2O <=> 2-Maleylacetate + Hydrofluoric acid (R08120, EC 3.1.1.45). Catalysed by carboxymethylenebutenolidase: A0U92_05045.
  4-Fluoromuconolactone <=> 2-Maleylacetate. 4-Fluoromuconolactone + H2O <=> 2-Maleylacetate + Hydrofluoric acid (R08121, EC 3.1.1.45). Catalysed by carboxymethylenebutenolidase: A0U92_05045.
  2,3,5-Trichlorodienelactone <=> 2,3,5-Trichloromaleylacetate. 2,3,5-Trichlorodienelactone + H2O <=> 2,3,5-Trichloromaleylacetate (R09136, EC 3.1.1.45). Catalysed by carboxymethylenebutenolidase: A0U92_05045.
  3-Chloro-2-methyldienelactone <=> 3-Chloro-2-methylmaleylacetate. 3-Chloro-2-methyldienelactone + H2O <=> 3-Chloro-2-methylmaleylacetate (R09220, EC 3.1.1.45). Catalysed by carboxymethylenebutenolidase: A0U92_05045.
  2-Chloro-5-methyl-cis-dienelactone <=> 2-Chloro-5-methylmaleylacetate. 2-Chloro-5-methyl-cis-dienelactone + H2O <=> 2-Chloro-5-methylmaleylacetate (R09222, EC 3.1.1.45). Catalysed by carboxymethylenebutenolidase: A0U92_05045.
  Ethanol <=> Acetaldehyde. Ethanol + Ubiquinone <=> Acetaldehyde + Ubiquinol (R09479, EC 1.1.5.5). Catalysed by alcohol dehydrogenase (quinone), dehydrogenase subunit: A0U92_12090; alcohol dehydrogenase (quinone), cytochrome c subunit: A0U92_12095, A0U92_13970, A0U92_15155.
  (R)-Lactate <=> Methylglyoxal. (R)-Lactate <=> Methylglyoxal + H2O (R09796, EC 4.2.1.130). Catalysed by D-lactate dehydratase / protein deglycase: A0U92_02185.
  Methanesulfonic acid <=> Sulfite. Methanesulfonic acid + Reduced FMN + Oxygen <=> FMN + Sulfite + H2O + Formaldehyde (R10206, EC 1.14.14.34, 1.14.14.5). Catalysed by alkanesulfonate monooxygenase: A0U92_03195, A0U92_04070.
  Oxamate <=> Ammonia + Oxalate. Oxamate + H2O <=> Oxalate + Ammonia (R11617, EC 3.5.1.126). Catalysed by oxamate amidohydrolase: A0U92_02285, A0U92_10790.
  Guanidine <=> Carboxyguanidine. ATP + Guanidine + HCO3- <=> ADP + Orthophosphate + Carboxyguanidine (R13626, EC 6.3.4.26). Catalysed by urea/guanidine carboxylase: A0U92_11480.

Other genes on the map
  A0U92_16090: 2Fe-2S ferredoxin [K04755]

Modules complete in this genome
  Pentose phosphate pathway (Pentose phosphate cycle) (M00004)
  Pentose phosphate pathway, oxidative phase, glucose-6P => ribulose-5P (M00006)
  Pentose phosphate pathway, non-oxidative phase, fructose-6P => ribose-5P (M00007)
  Entner-Doudoroff pathway, glucose-6P => glyceraldehyde-3P + pyruvate (M00008)
  Assimilatory sulfate reduction, sulfate => H2S (M00176)
  CAM (Crassulacean acid metabolism), light (M00169)
  Methylcitrate cycle (M00982)

Related pathways
  Glycolysis / Gluconeogenesis; Citrate cycle (TCA cycle); Pentose phosphate pathway; Fructose and mannose metabolism; Ascorbate and aldarate metabolism; Purine metabolism; Glycine, serine and threonine metabolism; Lysine biosynthesis; Lysine degradation; Tyrosine metabolism; Phenylalanine metabolism; Chlorocyclohexane and chlorobenzene degradation; Benzoate degradation; Fluorobenzoate degradation; Inositol phosphate metabolism; Pyruvate metabolism; Toluene degradation; Chloroalkane and chloroalkene degradation; Naphthalene degradation; Glyoxylate and dicarboxylate metabolism; Nitrotoluene degradation; Methane metabolism; Carbon fixation by Calvin cycle; Other carbon fixation pathways; Vitamin B6 metabolism; Nicotinate and nicotinamide metabolism; Atrazine degradation; Nitrogen metabolism; Sulfur metabolism
